Pathway: Biosynthesis of various plant secondary metabolites - Lysobacter enzymogenes C3
KEGG pathway lez00999
Organism: Lysobacter enzymogenes C3 (Prokaryotes > Bacteria > other Gammaproteobacteria > Lysobacter)
Genes are placed on KEGG's reference pathway by orthology. The organism may not use every step.
Class: Metabolism > Biosynthesis of other secondary metabolites

Reactions
* L-Methionine => S-Adenosyl-L-methionine. Orthophosphate + Diphosphate + S-Adenosyl-L-methionine <=> ATP + L-Methionine + H2O (R00177, EC 2.5.1.6). Catalysed by S-adenosylmethionine synthetase: metK (GLE_1041).
* cis-beta-D-Glucosyl-2-hydroxycinnamate => cis-2-Hydroxycinnamate. cis-beta-D-Glucosyl-2-hydroxycinnamate + H2O <=> cis-2-Hydroxycinnamate + D-Glucose (R04998, EC 3.2.1.21). Catalysed by beta-glucosidase: GLE_2523, GLE_5129.
* 3-Dehydroshikimate => 3,5-Dehydroshikimate. 3-Dehydroshikimate + NADP+ <=> 3,5-Dehydroshikimate + NADPH + H+ (R12885, EC 1.1.1.25). Catalysed by shikimate dehydrogenase: aroE (GLE_4995).
